Glycerophospholipid metabolism in Cellvibrio japonicus (strain Ueda107)
Subsystem of Path2Models BMID000000140293, a genome-scale metabolic model of Cellvibrio japonicus (strain Ueda107). It holds 25 reactions and 26 genes.
The model assigns no subsystems; reactions are grouped by the KEGG pathway of their KEGG reaction, so a group may be only a fragment of its pathway. Arrows are two-way because the pipeline did not curate directions.

- H(+) + CMP + 3-sn-phosphatidyl-L-serine <=> a CDP-diacylglycerol + L-serine in the intracellular. CDP-diacylglycerol:L-serine 3-phosphatidyltransferase (EC 2.7.8.8), encoded by CJA_0669 or MetaCyc_GHIT_669_MONOMER. KEGG R01800.
- H(+) + diphosphate(3-) + a CDP-diacylglycerol <=> H(+) + a 1,2-diacylglycerol-3-phosphate + CTP(3-) in the intracellular. CTP:phosphatidate cytidyltransferase (EC 2.7.7.41), encoded by CJA_1117 or MetaCyc_GHIT_1116_MONOMER. KEGG R01799.
- a 1,2-diacylglycerol-3-phosphate + CoA <=> 1-acyl-sn-glycerol 3-phosphate + acyl-CoA in the intracellular. acyl-CoA:1-acyl-sn-glycerol-3-phosphate 2-O-acyltransferase (EC 2.3.1.51), encoded by CJA_0054. KEGG R02241.
- CoA + 1-acyl-sn-glycerol 3-phosphate <=> acyl-CoA + sn-glycerol 3-phosphate(2-) in the intracellular. acyl-CoA:sn-glycerol-3-phosphate 1-O-acyltransferase (EC 2.3.1.15), encoded by CJA_1674 or MetaCyc_GHIT_1668_MONOMER. KEGG R00851.
- H2O + sn-glycero-3-phosphoethanolamine zwitterion <=> H(+) + ethanolamine + sn-glycerol 3-phosphate(2-) in the intracellular. sn-Glycero-3-phosphoethanolamine glycerophosphohydrolase (EC 3.1.4.2, 3.1.4.46), encoded by CJA_2892 or CJA_3224. KEGG R01470.
- ethanolamine + 3-sn-phosphatidyl-L-serine <=> sn-glycero-3-phosphoethanolamine zwitterion + L-serine in the intracellular. L-1-phosphatidylethanolamine:L-serine phosphatidyltransferase (EC 2.7.8.29), encoded by CJA_3140. KEGG R07376.
- H2O + sn-glycero-3-phosphoethanolamine zwitterion <=> H(+) + fatty acid anion + 1-acyl-sn-glycero-3-phosphoethanolamine in the intracellular. Phosphatidylethanolamine 2-acylhydrolase (EC 3.1.1.4), encoded by CJA_2715. KEGG R02053.
- H(+) + 2-acylglycerophosphocholine + fatty acid anion <=> H(+) + a 1,2-diacyl-sn-glycero-3-phosphocholine + H2O in the intracellular. Phosphatidylcholine 1-acylhydrolase (EC 3.1.1.32), encoded by CJA_2715 or MetaCyc_GHIT_2706_MONOMER. KEGG R01314, R01316.
- H(+) + fatty acid anion + 1-acylglycerophosphocholine <=> H(+) + a 1,2-diacyl-sn-glycero-3-phosphocholine + H2O in the intracellular. Phosphatidylcholine 2-acylhydrolase (EC 3.1.1.4), encoded by CJA_2715 or MetaCyc_GHIT_1734_MONOMER. KEGG R01313, R01315.
- H(+) + choline phosphate + 1,2-diacyl-sn-glycerol <=> a 1,2-diacyl-sn-glycero-3-phosphocholine + H2O in the intracellular. Phosphatidylcholine cholinephosphohydrolase (EC 3.1.4.3), no gene assigned. KEGG R01312.
- H(+) + a 1,2-diacylglycerol-3-phosphate + choline <=> a 1,2-diacyl-sn-glycero-3-phosphocholine + H2O in the intracellular. Phosphatidylcholine phosphatidohydrolase (EC 3.1.4.4), no gene assigned. KEGG R01310.
- H2O + 3-sn-phosphatidyl-L-serine <=> 2-acyl-sn-glycero-3-phosphoserine + fatty acid anion in the intracellular. Phosphatidylserine 1-acylhydrolase (EC 3.1.1.32), encoded by CJA_2715. KEGG R04034.
- H2O + sn-glycero-3-phosphoethanolamine zwitterion <=> H(+) + fatty acid anion + 2-acyl-sn-glycero-3-phosphoethanolamine in the intracellular. Phosphatidylethanolamine 1-acylhydrolase (EC 3.1.1.32), encoded by CJA_2715. KEGG R02054.
- H(+) + 3-sn-phosphatidyl-L-serine <=> CO(2) + sn-glycero-3-phosphoethanolamine zwitterion in the intracellular. Phsophatidyl-L-serine carboxy-lyase (EC 4.1.1.65), encoded by CJA_3140 or MetaCyc_GHIT_3129_MONOMER. KEGG R02055.
- H(+) + NADH(2-) + glycerone phosphate <=> sn-glycerol 3-phosphate(2-) + NAD(+) in the intracellular. sn-Glycerol-3-phosphate:NAD+ 2-oxidoreductase (EC 1.1.1.261, 1.1.1.8, 1.1.1.94), encoded by CJA_1957. KEGG R00842.
- H(+) + NADPH + glycerone phosphate <=> NADP(+) + sn-glycerol 3-phosphate(2-) in the intracellular. sn-Glycerol-3-phosphate:NADP+ 2-oxidoreductase (EC 1.1.1.261, 1.1.1.94), encoded by CJA_1957 or MetaCyc_GHIT_1950_MONOMER. KEGG R00844.
- H(+) + sn-glycerol 3-phosphate(2-) + FAD <=> H(+) + FADH2 + glycerone phosphate in the intracellular. sn-Glycerol-3-phosphate:(acceptor) 2-oxidoreductase (EC 1.1.5.3, 1.1.99.5), encoded by CJA_2421. KEGG R00848.
- H2O + 3-(3-sn-phosphatidyl)-sn-glycerol 1-phosphate <=> sn-glycerol 3-phosphate(2-) + phosphate in the intracellular. Phosphatidylglycerophosphate phosphohydrolase (EC 3.1.3.27), encoded by CJA_2691 or MetaCyc_GHIT_2682_MONOMER or MetaCyc_GHIT_2199_MONOMER. KEGG R02029.
- H2O + L-alpha-glycerophosphocholine <=> H(+) + sn-glycerol 3-phosphate(2-) + choline in the intracellular. sn-Glycero-3-phosphocholine glycerophosphohydrolase (EC 3.1.4.2, 3.1.4.46), encoded by CJA_2892 or CJA_3224. KEGG R01030.
- H(+) + CMP + 3-(3-sn-phosphatidyl)-sn-glycerol 1-phosphate <=> a CDP-diacylglycerol + sn-glycerol 3-phosphate(2-) in the intracellular. CDP-diacylglycerol:sn-glycerol-3-phosphate 3-phosphatidyltransferase (EC 2.7.8.5), encoded by CJA_1787 or MetaCyc_GHIT_1780_MONOMER. KEGG R01801.
- H(+) + CMP + a cardiolipin <=> a CDP-diacylglycerol + sn-glycerol 3-phosphate(2-) in the intracellular. CDP-diacylglycerol:phosphatidylglycerol 3-phosphatidyltransferase (EC 2.7.8.-, 2.7.8.5), encoded by CJA_0991 or MetaCyc_GHIT_990_MONOMER. KEGG R02030.
- alditol + a cardiolipin <=> 2 sn-glycerol 3-phosphate(2-) in the intracellular. R07390 (EC 2.7.8.-), encoded by CJA_0991 or MetaCyc_GHIT_990_MONOMER. KEGG R07390.
- H(+) + a 1,2-diacylglycerol-3-phosphate + ADP <=> ATP + 1,2-diacyl-sn-glycerol in the intracellular. ATP:1,2-diacylglycerol 3-phosphotransferase (EC 2.7.1.107), encoded by CJA_2206 or MetaCyc_GHIT_2198_MONOMER. KEGG R02240.
- 1,2-diacyl-sn-glycerol + phosphate <=> a 1,2-diacylglycerol-3-phosphate + H2O in the intracellular. 1,2-diacyl-sn-glycerol 3-phosphate phosphohydrolase (EC 3.1.3.4, 3.1.3.81), encoded by CJA_2206. KEGG R02239.
- H(+) + a 1,2-diacylglycerol-3-phosphate + CDP <=> 1,2-diacyl-sn-glycerol + CTP(3-) in the intracellular. CTP:1,2-diacyl-sn-glycerol 3-phosphotransferase (EC 2.7.1.174), encoded by CJA_2206. KEGG R09944.